A KEGG organism pathway
Organism: Achromobacter sp. PD1 (Prokaryotes > Bacteria > Betaproteobacteria > Achromobacter)
Derived from the reference map by orthology, which does not show that the pathway is active here.
Only part of this genome's gene assignments is listed here.

[Genes]
* aroG (ACM1PE_05325): 3-deoxy-7-phosphoheptulonate synthase [K01626; EC 2.5.1.54]
* trpE (ACM1PE_27230): anthranilate synthase component I [K01657; EC 4.1.3.27]
* ACM1PE_03350: ABC transporter ATP-binding protein [K01996]
* ACM1PE_03335: branched-chain amino acid ABC transporter permease [K01998]
* ACM1PE_12290: high-affinity branched-chain amino acid ABC transporter permease LivM [K01998]
* ACM1PE_16315: ABC transporter substrate-binding protein [K01999]
* ACM1PE_16385: branched-chain amino acid ABC transporter substrate-binding protein [K01999]
* ACM1PE_17955: ABC transporter substrate-binding protein [K01999]
* secB (ACM1PE_30990): preprotein translocase subunit SecB [K03071]
* secE (ACM1PE_29215): preprotein translocase subunit SecE [K03073]
* secG (ACM1PE_02200): preprotein translocase subunit SecG [K03075]
* secY (ACM1PE_29460): preprotein translocase subunit SecY [K03076]
* ffh (ACM1PE_25565): signal recognition particle subunit SRP54 [K03106; EC 3.6.5.4]
* ftsY (ACM1PE_23605): fused signal recognition particle receptor [K03110]
* yajC (ACM1PE_21480): preprotein translocase subunit YajC [K03210]
* yidC (ACM1PE_28960): YidC/Oxa1 family membrane protein insertase [K03217]
* hfq (ACM1PE_06375): host factor-I protein [K03666]
* trbL (ACM1PE_14170): type IV secretion system protein TrbL [K07344]
* trbL (ACM1PE_14700): type IV secretion system protein TrbL [K07344]
* trbL (ACM1PE_18105): type IV secretion system protein TrbL [K07344]
* trbB (ACM1PE_14200): type IV secretion system protein TrbB [K20527; EC 7.4.2.8]
* trbB (ACM1PE_14670): type IV secretion system protein TrbB [K20527; EC 7.4.2.8]
* trbB (ACM1PE_18135): type IV secretion system protein TrbB [K20527; EC 7.4.2.8]
* trbG (ACM1PE_14160): type IV secretion system protein TrbG [K20532]
* trbG (ACM1PE_14710): type IV secretion system protein TrbG [K20532]
* trbG (ACM1PE_18095): type IV secretion system protein TrbG [K20532]

This pathway is Quorum sensing - Achromobacter sp. PD1.
KEGG pathway acpd02024
Class: Cellular Processes > Cellular community - prokaryotes
